Glycerophospholipid metabolism in Salmonella enterica subsp enterica serovar Montevideo str 531954 (part 2 of 2)
Subsystem of AGORA2 Salmonella enterica subsp enterica serovar Montevideo str 531954, a genome-scale metabolic model of Salmonella enterica subsp enterica serovar Montevideo str 531954, version 2.01. It holds 203 reactions and 62 genes.

- H+ + Phosphatidylserine (14-methyl-hexadecanoyl, anteiso-C17) -> CO2 + Phosphatidylethanolamine (14-methyl-hexadecanoyl, anteiso-C17) in the cytosol. anteisoheptadecanoyl-phosphatidylserine decarboxylase (EC 4.1.1.65), encoded by SEEM954_RS27500. MetaNetX MNXR28690.
- Glycerol 3-phosphate + H+ + fa1coa,Iso-C14:0 CoA Isotetradecanoyl-CoA -> 1-isotetradecanoyl-sn-glycerol 3-phosphate (12-methyl-tridecanoyl, iso-C14) + CoA in the cytosol. isotetradecanoyl-glycerol-3-phosphate O-acyltransferase (EC 2.3.1.15), encoded by (WP_001272785.1 or SEEM954_RS26820) or (SEEM954_RS22145 and SEEM954_RS32120). MetaNetX MNXR28664.
- 1-isotetradecanoyl-sn-glycerol 3-phosphate (12-methyl-tridecanoyl, iso-C14) + fa1coa,Iso-C14:0 CoA Isotetradecanoyl-CoA -> CoA + H+ + 1,2-diisotetradecanoyl-sn-glycerol 3-phosphate (12-methyl-tridecanoyl, iso-C14) in the cytosol. isotetradecanoyl-1-acylglycerol-3-phosphate O-acyltransferase (EC 2.3.1.51), encoded by SEEM954_RS42060. MetaNetX MNXR28673.
- CTP + H+ + 1,2-diisotetradecanoyl-sn-glycerol 3-phosphate (12-methyl-tridecanoyl, iso-C14) -> CDP-1,2-diisotetradecanoylglycerol (12-methyl-tridecanoyl, iso-C14) + Diphosphate in the cytosol. isotetradecanoyl-phosphatidate cytidylyltransferase (EC 2.7.7.41), encoded by WP_000922425.1 or SEEM954_RS36335. MetaNetX MNXR80503.
- CDP-1,2-diisotetradecanoylglycerol (12-methyl-tridecanoyl, iso-C14) + Glycerol 3-phosphate -> CMP + H+ + Phosphatidylglycerophosphate (12-methyltridecanoyl, iso-C14) in the cytosol. isotetradecanoyl-CDPdiacylglycerolsn-glycerol-3-phosphate 3-phosphatidyltransferase (EC 2.7.8.5), encoded by SEEM954_RS36855 or WP_001160195.1. MetaNetX MNXR28718.
- H2O + Phosphatidylglycerophosphate (12-methyltridecanoyl, iso-C14) -> Phosphatidylglycerol (12-methyltridecanoyl, iso-C14) + phosphate in the cytosol. isotetradecanoyl-Phosphatidylglycerophosphate phosphohydrolase (EC 3.1.3.27), encoded by (WP_000154059.1 or SEEM954_RS28940) or (WP_000948651.1 or SEEM954_RS34795). MetaNetX MNXR28724.
- CDP-1,2-diisotetradecanoylglycerol (12-methyl-tridecanoyl, iso-C14) + L-serine -> CMP + H+ + Phosphatidylserine (12-methyl-tridecanoyl, iso-C14) in the cytosol. isotetradecanoyl-CDPdiacylglycerol-serine O-phosphatidyltransferase (EC 2.7.8.8), encoded by SEEM954_RS39925. MetaNetX MNXR28685.
- H+ + Phosphatidylserine (12-methyl-tridecanoyl, iso-C14) -> CO2 + Phosphatidylethanolamine (12-methyl-tridecanoyl, iso-C14) in the cytosol. isotetradecanoyl-phosphatidylserine decarboxylase (EC 4.1.1.65), encoded by SEEM954_RS27500. MetaNetX MNXR28691.
- Glycerol 3-phosphate + H+ + fa3coa,Iso-C15:0 CoA Isopentadecanoyl-CoA -> 1-isopentadecanoyl-sn-glycerol 3-phosphate (13-methyl-tetradecanoyl, iso-C15) + CoA in the cytosol. isopentadecanoyl-glycerol-3-phosphate O-acyltransferase (EC 2.3.1.15), encoded by (WP_001272785.1 or SEEM954_RS26820) or (SEEM954_RS22145 and SEEM954_RS32120). MetaNetX MNXR28665.
- 1-isopentadecanoyl-sn-glycerol 3-phosphate (13-methyl-tetradecanoyl, iso-C15) + fa3coa,Iso-C15:0 CoA Isopentadecanoyl-CoA -> CoA + H+ + 1,2-diisopentadecanoyl-sn-glycerol 3-phosphate (13-methyl-tetradecanoyl, iso-C15) in the cytosol. isopentadecanoyl-1-acylglycerol-3-phosphate O-acyltransferase (EC 2.3.1.51), encoded by SEEM954_RS42060. MetaNetX MNXR28674.
- CTP + H+ + 1,2-diisopentadecanoyl-sn-glycerol 3-phosphate (13-methyl-tetradecanoyl, iso-C15) -> CDP-1,2-diisopentadecanoylglycerol (13-methyl-tetradecanoyl, iso-C15) + Diphosphate in the cytosol. isopentadecanoyl-phosphatidate cytidylyltransferase (EC 2.7.7.41), encoded by WP_000922425.1 or SEEM954_RS36335. MetaNetX MNXR80504.
- CDP-1,2-diisopentadecanoylglycerol (13-methyl-tetradecanoyl, iso-C15) + Glycerol 3-phosphate -> CMP + H+ + Phosphatidylglycerophosphate (13-methyltetradecanoyl, iso-C15) in the cytosol. isopentadecanoyl-CDPdiacylglycerolsn-glycerol-3-phosphate 3-phosphatidyltransferase (EC 2.7.8.5), encoded by SEEM954_RS36855 or WP_001160195.1. MetaNetX MNXR28719.
- H2O + Phosphatidylglycerophosphate (13-methyltetradecanoyl, iso-C15) -> Phosphatidylglycerol (13-methyltetradecanoyl, iso-C15) + phosphate in the cytosol. isopentadecanoyl-Phosphatidylglycerophosphate phosphohydrolase (EC 3.1.3.27), encoded by (WP_000154059.1 or SEEM954_RS28940) or (WP_000948651.1 or SEEM954_RS34795). MetaNetX MNXR28725.
- CDP-1,2-diisopentadecanoylglycerol (13-methyl-tetradecanoyl, iso-C15) + L-serine -> CMP + H+ + Phosphatidylserine (13-methyl-tetradecanoyl, iso-C15) in the cytosol. isopentadecanoyl-CDPdiacylglycerol-serine O-phosphatidyltransferase (EC 2.7.8.8), encoded by SEEM954_RS39925. MetaNetX MNXR28686.
- H+ + Phosphatidylserine (13-methyl-tetradecanoyl, iso-C15) -> CO2 + Phosphatidylethanolamine (13-methyl-tetradecanoyl, iso-C15) in the cytosol. isopentadecanoyl-phosphatidylserine decarboxylase (EC 4.1.1.65), encoded by SEEM954_RS27500. MetaNetX MNXR28692.
- Glycerol 3-phosphate + H+ + fa6coa,Iso-C16:0 CoA Isohexadecanoyl-CoA -> 1-isohexadecanoyl-sn-glycerol 3-phosphate (14-methyl-pentadecanoyl, iso-C16) + CoA in the cytosol. isohexadecanoyl-glycerol-3-phosphate O-acyltransferase (EC 2.3.1.15), encoded by (WP_001272785.1 or SEEM954_RS26820) or (SEEM954_RS32120 and SEEM954_RS22145). MetaNetX MNXR28667.
- 1-isohexadecanoyl-sn-glycerol 3-phosphate (14-methyl-pentadecanoyl, iso-C16) + fa6coa,Iso-C16:0 CoA Isohexadecanoyl-CoA -> CoA + H+ + 1,2-diisohexadecanoyl-sn-glycerol 3-phosphate (14-methyl-pentadecanoyl, iso-C16) in the cytosol. isohexadecanoyl-1-acylglycerol-3-phosphate O-acyltransferase (EC 2.3.1.51), encoded by SEEM954_RS42060. MetaNetX MNXR28676.
- CTP + H+ + 1,2-diisohexadecanoyl-sn-glycerol 3-phosphate (14-methyl-pentadecanoyl, iso-C16) -> CDP-1,2-diisohexadecanoylglycerol (14-methyl-pentadecanoyl, iso-C16) + Diphosphate in the cytosol. isohexadecanoyl-phosphatidate cytidylyltransferase (EC 2.7.7.41), encoded by WP_000922425.1 or SEEM954_RS36335. MetaNetX MNXR80506.
- CDP-1,2-diisohexadecanoylglycerol (14-methyl-pentadecanoyl, iso-C16) + Glycerol 3-phosphate -> CMP + H+ + Phosphatidylglycerophosphate (14-methylpentadecanoyl, iso-C16) in the cytosol. isohexadecanoyl-CDPdiacylglycerolsn-glycerol-3-phosphate 3-phosphatidyltransferase (EC 2.7.8.5), encoded by SEEM954_RS36855 or WP_001160195.1. MetaNetX MNXR28721.
- H2O + Phosphatidylglycerophosphate (14-methylpentadecanoyl, iso-C16) -> Phosphatidylglycerol (14-methylpentadecanoyl, iso-C16) + phosphate in the cytosol. isohexadecanoyl-Phosphatidylglycerophosphate phosphohydrolase (EC 3.1.3.27), encoded by (SEEM954_RS28940 or WP_000154059.1) or (SEEM954_RS34795 or WP_000948651.1). MetaNetX MNXR28727.
- CDP-1,2-diisohexadecanoylglycerol (14-methyl-pentadecanoyl, iso-C16) + L-serine -> CMP + H+ + Phosphatidylserine (14-methyl-pentadecanoyl, iso-C16) in the cytosol. isohexadecanoyl-CDPdiacylglycerol-serine O-phosphatidyltransferase (EC 2.7.8.8), encoded by SEEM954_RS39925. MetaNetX MNXR28688.
- H+ + Phosphatidylserine (14-methyl-pentadecanoyl, iso-C16) -> CO2 + Phosphatidylethanolamine (14-methyl-pentadecanoyl, iso-C16) in the cytosol. isohexadecanoyl-phosphatidylserine decarboxylase (EC 4.1.1.65), encoded by SEEM954_RS27500. MetaNetX MNXR28694.
- Glycerol 3-phosphate + fa11coa, Iso-C17:0 CoA Isoheptadecanoyl-CoA -> 1-isoheptadecanoyl-sn-glycerol 3-phosphate (15-methyl-hexadecanoyl, iso-C17) + CoA in the cytosol. isoheptadecanoyl-glycerol-3-phosphate O-acyltransferase (EC 2.3.1.15), encoded by (WP_001272785.1 or SEEM954_RS26820) or (SEEM954_RS22145 and SEEM954_RS32120). MetaNetX MNXR28662.
- 1-isoheptadecanoyl-sn-glycerol 3-phosphate (15-methyl-hexadecanoyl, iso-C17) + fa11coa, Iso-C17:0 CoA Isoheptadecanoyl-CoA -> CoA + 1,2-diisoheptadecanoyl-sn-glycerol 3-phosphate (15-methyl-hexadecanoyl, iso-C17) in the cytosol. isoheptadecanoyl-1-acylglycerol-3-phosphate O-acyltransferase (EC 2.3.1.51), encoded by SEEM954_RS42060. MetaNetX MNXR28672.
- CTP + H+ + 1,2-diisoheptadecanoyl-sn-glycerol 3-phosphate (15-methyl-hexadecanoyl, iso-C17) -> CDP-1,2-diisoheptadecanoylglycerol (15-methyl-hexadecanoyl, iso-C17) + Diphosphate in the cytosol. isoheptadecanoyl-phosphatidate cytidylyltransferase (EC 2.7.7.41), encoded by SEEM954_RS36335 or WP_000922425.1. MetaNetX MNXR80501.
- CDP-1,2-diisoheptadecanoylglycerol (15-methyl-hexadecanoyl, iso-C17) + Glycerol 3-phosphate -> CMP + H+ + Phosphatidylglycerophosphate (15-methyl-hexadecanoyl, iso-C17) in the cytosol. isoheptadecanoyl-CDPdiacylglycerolsn-glycerol-3-phosphate 3-phosphatidyltransferase (EC 2.7.8.5), encoded by WP_001160195.1 or SEEM954_RS36855. MetaNetX MNXR28716.
- H2O + Phosphatidylglycerophosphate (15-methyl-hexadecanoyl, iso-C17) -> Phosphatidylglycerol (15-methyl-hexadecanoyl, iso-C17) + phosphate in the cytosol. isoheptadecanoyl-Phosphatidylglycerophosphate phosphohydrolase (EC 3.1.3.27), encoded by (SEEM954_RS28940 or WP_000154059.1) or (SEEM954_RS34795 or WP_000948651.1). MetaNetX MNXR28722.
- CDP-1,2-diisoheptadecanoylglycerol (15-methyl-hexadecanoyl, iso-C17) + L-serine -> CMP + H+ + Phosphatidylserine (15-methyl-hexadecanoyl, iso-C17) in the cytosol. isoheptadecanoyl-CDPdiacylglycerol-serine O-phosphatidyltransferase (EC 2.7.8.8), encoded by SEEM954_RS39925. MetaNetX MNXR28683.
- H+ + Phosphatidylserine (15-methyl-hexadecanoyl, iso-C17) -> CO2 + Phosphatidylethanolamine (15-methyl-hexadecanoyl, iso-C17) in the cytosol. isoheptadecanoyl-phosphatidylserine decarboxylase (EC 4.1.1.65), encoded by SEEM954_RS27500. MetaNetX MNXR28689.
- Glycerol 3-phosphate + NAD+ <-> Dihydroxyacetone phosphate + H+ + NADH in the cytosol. Glycerol-3-Phosphate Dehydrogenase (NAD) (EC 1.1.1.94), encoded by SEEM954_RS24425 or SEEM954_RS24425. MetaNetX MNXR2438.
- Dihydroxyacetone phosphate + H2O -> glycerone + phosphate in the cytosol. Alkaline Phosphatase (EC 3.1.3.1), encoded by WP_000217906.1 or WP_000985570.1. MetaNetX MNXR662.
- Acyl coenzyme A + Dihydroxyacetone phosphate <-> 1-acylglycerone 3-phosphate(2-) + CoA + H+ in the cytosol. Acyl-CoA:glycerone-phosphate O-acyltransferase, encoded by WP_001122767.1 or SEEM954_RS26665.
- Glycerol 3-phosphate + NADP+ -> Dihydroxyacetone phosphate + H+ + NADPH in the cytosol. glycerol-3-phosphate dehydrogenase (NADP) (EC 1.1.1.94), encoded by SEEM954_RS24425 or SEEM954_RS24425. Rhea 11099; KEGG R00844; MetaNetX MNXR99877.
- Glycerol 3-phosphate + Ubiquinone-8 -> Dihydroxyacetone phosphate + Ubiquinol-8 in the cytosol. glycerol-3-phosphate dehydrogenase (ubiquinone-8) (EC 1.1.99.5), encoded by WP_000448178.1. MetaNetX MNXR69074.
- Glycerol 3-phosphate + Menaquinone 8 -> Dihydroxyacetone phosphate + Menaquinol 8 in the cytosol. glycerol-3-phosphate dehydrogenase (menaquinone-8) (EC 1.1.99.5), encoded by SEEM954_RS23655 or ((SEEM954_RS38395 or WP_000667152.1) and SEEM954_RS38390). MetaNetX MNXR26706.
- 2-Demethylmenaquinone 8 + Glycerol 3-phosphate -> 2-Demethylmenaquinol 8 + Dihydroxyacetone phosphate in the cytosol. glycerol-3-phosphate dehydrogenase (demethylmenaquinone-8) (EC 1.1.99.5), encoded by SEEM954_RS23655 or (SEEM954_RS38390 and (WP_000667152.1 or SEEM954_RS38395)). MetaNetX MNXR69075.
- FAD + Glycerol 3-phosphate -> Dihydroxyacetone phosphate + FADH2 in the cytosol. glycerol 3 phosphate dehydrogenase FAD irreversible, encoded by (WP_000667152.1 or SEEM954_RS38395) or SEEM954_RS23655 or SEEM954_RS38390 or WP_000448178.1.
- CDP-1,2-ditetradecanoylglycerol + L-serine -> CMP + H+ + phosphatidylserine (ditetradecanoyl, n-C14:0) in the cytosol. Phosphatidylserine syntase (n-C14:0) (EC 2.7.8.8), encoded by SEEM954_RS39925. MetaNetX MNXR69813.
- H+ + phosphatidylserine (ditetradecanoyl, n-C14:0) -> CO2 + phosphatidylethanolamine (ditetradecanoyl, n-C14:0) in the cytosol. Phosphatidylserine decarboxylase (n-C14:0) (EC 4.1.1.65), encoded by SEEM954_RS27500. MetaNetX MNXR69802.
- ATP + CoA + Pimelate -> AMP + Pimeloyl-CoA + Diphosphate in the cytosol. 6-carboxyhexanoate-CoA ligase (EC 6.2.1.14), no gene assigned. MetaNetX MNXR1141.
- 1,2-Diacyl-sn-glycerol (didodecanoyl, n-C12:0) + ATP -> ADP + H+ + 1,2-didodecanoyl-sn-glycerol 3-phosphate in the cytosol. diacylglycerol kinase (n-C12:0) (EC 2.7.1.107), encoded by SEEM954_RS26825 or WP_000002900.1. MetaNetX MNXR94179.
- 1,2-Diacyl-sn-glycerol (ditetradecanoyl, n-C14:0) + ATP -> ADP + H+ + 1,2-ditetradecanoyl-sn-glycerol 3-phosphate in the cytosol. diacylglycerol kinase (n-C14:0) (EC 2.7.1.107), encoded by SEEM954_RS26825 or WP_000002900.1. MetaNetX MNXR94180.
- 1,2-Diacyl-sn-glycerol (ditetradec-7-enoyl, n-C14:1) + ATP -> ADP + H+ + 1,2-ditetradec-7-enoyl-sn-glycerol 3-phosphate in the cytosol. diacylglycerol kinase (n-C14:1) (EC 2.7.1.107), encoded by WP_000002900.1 or SEEM954_RS26825. MetaNetX MNXR94181.
- 1,2-Diacyl-sn-glycerol (dihexadecanoyl, n-C16:0) + ATP -> ADP + H+ + 1,2-dihexadecanoyl-sn-glycerol 3-phosphate in the cytosol. diacylglycerol kinase (n-C16:0) (EC 2.7.1.107), encoded by WP_000002900.1 or SEEM954_RS26825. MetaNetX MNXR82117.
- 1,2-Diacyl-sn-glycerol (dihexadec-9-enoyl, n-C16:1) + ATP -> ADP + H+ + 1,2-dihexadec-9-enoyl-sn-glycerol 3-phosphate in the cytosol. diacylglycerol kinase (n-C16:1) (EC 2.7.1.107), encoded by SEEM954_RS26825 or WP_000002900.1. MetaNetX MNXR94182.
- 1,2-Diacyl-sn-glycerol (dioctadecanoyl, n-C18:0) + ATP -> ADP + H+ + 1,2-dioctadecanoyl-sn-glycerol 3-phosphate in the cytosol. diacylglycerol kinase (n-C18:0) (EC 2.7.1.107), encoded by WP_000002900.1 or SEEM954_RS26825. MetaNetX MNXR94183.
- 1,2-Diacyl-sn-glycerol (dioctadec-11-enoyl, n-C18:1) + ATP -> ADP + H+ + 1,2-dioctadec-11-enoyl-sn-glycerol 3-phosphate in the cytosol. diacylglycerol kinase (n-C18:1) (EC 2.7.1.107), encoded by SEEM954_RS26825 or WP_000002900.1. MetaNetX MNXR94184.
- (2-Aminoethyl)phosphonate + CTP + H+ -> CMP-2-aminoethylphosphonate + Diphosphate in the cytosol. Ethanolamine-Phosphate Cytidylyltransferase (EC 2.7.7.14), encoded by SEEM954_RS30130.
- sn-Glycero-3-phosphocholine + H2O -> Choline + Glycerol 3-phosphate + H+ in the cytosol. Glycerophosphodiester Phosphodiesterase (Glycerophosphocholine) (EC 3.1.4.2, 3.1.4.46), encoded by (SEEM954_RS23765 or WP_000858943.1 or WP_000073542.1) or SEEM954_RS38380. Rhea 16064; KEGG R01030; MetaNetX MNXR100410.
- Choline + NADP+ <-> betaine aldehyde + H+ + NADPH in the cytosol. Choline dehydrogenase (NADP), encoded by SEEM954_RS28075 or SEEM954_RS34980 or WP_000152572.1 or SEEM954_RS34080 or WP_000864935.1.
- cholesterol + Phosphatidylcholine -> lysophosphatidylcholine + cholesterol ester in the cytosol. Phosphatidylcholine:Sterol O-Acyltransferase (EC 2.3.1.43), encoded by SEEM954_RS30695 or WP_000118934.1. Rhea 21207; KEGG R02114.
- 2-Acyl-Sn-Glycero-3-Phosphocholine <-> lysophosphatidylcholine in the cytosol. Lysolecithin 2,3-acylmutase, encoded by SEEM954_RS22545 or WP_000071171.1.
- 1,2-Dianteisoheptadecanoyl-sn-glycerol + ATP -> ADP + H+ + 1,2-dianteisoheptadecanoyl-sn-glycerol 3-phosphate (14-methyl-hexadecanoyl, anteiso-C17) in the cytosol. anteisoheptadecanoyl-Diacylglycerol kinase (EC 2.7.1.107), encoded by SEEM954_RS26825 or WP_000002900.1. MetaNetX MNXR28711.
- 1,2-Dianteisopentadecanoyl-sn-glycerol + ATP -> ADP + H+ + 1,2-dianteisopentadecanoyl-sn-glycerol 3-phosphate (12-methyl-tetradecanoyl, anteiso-C15) in the cytosol. anteisopentadecanoyl-Diacylglycerol kinase (EC 2.7.1.107), encoded by WP_000002900.1 or SEEM954_RS26825. MetaNetX MNXR28714.
- 1,2-Diisoheptadecanoyl-sn-glycerol + ATP -> ADP + H+ + 1,2-diisoheptadecanoyl-sn-glycerol 3-phosphate (15-methyl-hexadecanoyl, iso-C17) in the cytosol. isoheptadecanoyl-Diacylglycerol kinase (EC 2.7.1.107), encoded by SEEM954_RS26825 or WP_000002900.1. MetaNetX MNXR28710.
- 1,2-Diisohexadecanoyl-sn-glycerol + ATP -> ADP + H+ + 1,2-diisohexadecanoyl-sn-glycerol 3-phosphate (14-methyl-pentadecanoyl, iso-C16) in the cytosol. isohexadecanoyl-Diacylglycerol kinase (EC 2.7.1.107), encoded by WP_000002900.1 or SEEM954_RS26825. MetaNetX MNXR28715.
- 1,2-Diisopentadecanoyl-sn-glycerol + ATP -> ADP + H+ + 1,2-diisopentadecanoyl-sn-glycerol 3-phosphate (13-methyl-tetradecanoyl, iso-C15) in the cytosol. isopentadecanoyl-Diacylglycerol kinase (EC 2.7.1.107), encoded by SEEM954_RS26825 or WP_000002900.1. MetaNetX MNXR28713.
- 1,2-Diisotetradecanoyl-sn-glycerol + ATP -> ADP + H+ + 1,2-diisotetradecanoyl-sn-glycerol 3-phosphate (12-methyl-tridecanoyl, iso-C14) in the cytosol. isotetradecanoyl-Diacylglycerol kinase (EC 2.7.1.107), encoded by SEEM954_RS26825 or WP_000002900.1. MetaNetX MNXR28712.
- 1-Acyl-sn-glycero-3-phosphoethanolamine (n-C12:0) + H2O -> laurate + sn-Glycero-3-phosphoethanolamine + H+ in the cytosol. Lysophospholipase L1 (2-acylglycerophosphoethanolamine, n-C12:0) (EC 3.1.1.5), encoded by SEEM954_RS25620 or WP_000487685.1. MetaNetX MNXR94194.
- sn-Glycero-3-phosphoethanolamine + H2O -> Ethanolamine + Glycerol 3-phosphate + H+ in the cytosol. Glycerophosphodiester phosphodiesterase (Glycerophosphoethanolamine) (EC 3.1.4.46), encoded by (WP_000073542.1 or WP_000858943.1 or SEEM954_RS23765) or SEEM954_RS38380. MetaNetX MNXR2803.
- 1-Acyl-sn-glycero-3-phosphoethanolamine (n-C14:0) + H2O -> sn-Glycero-3-phosphoethanolamine + H+ + tetradecanoate (n-C14:0) in the cytosol. Lysophospholipase L1 (2-acylglycerophosphoethanolamine, n-C14:0) (EC 3.1.1.5), encoded by SEEM954_RS25620 or WP_000487685.1. MetaNetX MNXR3277.
- 1-Acyl-sn-glycero-3-phosphoethanolamine (n-C14:1) + H2O -> sn-Glycero-3-phosphoethanolamine + H+ + tetradecenoate (n-C14:1) in the cytosol. Lysophospholipase L1 (2-acylglycerophosphoethanolamine, n-C14:1) (EC 3.1.1.5), encoded by WP_000487685.1 or SEEM954_RS25620. MetaNetX MNXR94195.
- 1-Acyl-sn-glycero-3-phosphoethanolamine (n-C16:0) + H2O -> sn-Glycero-3-phosphoethanolamine + H+ + Hexadecanoate (n-C16:0) in the cytosol. Lysophospholipase L1 (2-acylglycerophosphoethanolamine, n-C16:0) (EC 3.1.1.5), encoded by WP_000487685.1 or SEEM954_RS25620. MetaNetX MNXR3279.
- 1-Acyl-sn-glycero-3-phosphoethanolamine (n-C16:1) + H2O -> sn-Glycero-3-phosphoethanolamine + H+ + Hexadecenoate (n-C16:1) in the cytosol. Lysophospholipase L1 (2-acylglycerophosphoethanolamine, n-C16:1) (EC 3.1.1.5), encoded by SEEM954_RS25620 or WP_000487685.1. MetaNetX MNXR94196.
- 1-Acyl-sn-glycero-3-phosphoethanolamine (n-C18:0) + H2O -> sn-Glycero-3-phosphoethanolamine + H+ + octadecanoate (n-C18:0) in the cytosol. Lysophospholipase L1 (2-acylglycerophosphoethanolamine, n-C18:0) (EC 3.1.1.5), encoded by WP_000487685.1 or SEEM954_RS25620. MetaNetX MNXR80382.
- 1-Acyl-sn-glycero-3-phosphoethanolamine (n-C18:1) + H2O -> sn-Glycero-3-phosphoethanolamine + H+ + octadecenoate (n-C18:1) in the cytosol. Lysophospholipase L1 (2-acylglycerophosphoethanolamine, n-C18:1) (EC 3.1.1.5), encoded by SEEM954_RS25620 or WP_000487685.1. MetaNetX MNXR80383.
- 1-Acyl-sn-glycero-3-phosphoglycerol (n-C12:0) + H2O -> laurate + Glycerophosphoglycerol + H+ in the cytosol. Lysophospholipase L1 (2-acylglycerophosphoglycerol, n-C12:0) (EC 3.1.1.5), encoded by SEEM954_RS25620 or WP_000487685.1. MetaNetX MNXR94197.
- Glycerophosphoglycerol + H2O -> Glycerol 3-phosphate + Glycerol + H+ in the cytosol. Glycerophosphodiester phosphodiesterase (Glycerophosphoglycerol) (EC 3.1.4.46), encoded by (WP_000858943.1 or WP_000073542.1 or SEEM954_RS23765) or SEEM954_RS38380. MetaNetX MNXR69183.
- 1-Acyl-sn-glycero-3-phosphoglycerol (n-C14:0) + H2O -> Glycerophosphoglycerol + H+ + tetradecanoate (n-C14:0) in the cytosol. Lysophospholipase L1 (2-acylglycerophosphoglycerol, n-C14:0) (EC 3.1.1.5), encoded by SEEM954_RS25620 or WP_000487685.1. MetaNetX MNXR94198.
- 1-Acyl-sn-glycero-3-phosphoglycerol (n-C14:1) + H2O -> Glycerophosphoglycerol + H+ + tetradecenoate (n-C14:1) in the cytosol. Lysophospholipase L1 (2-acylglycerophosphoglycerol, n-C14:1) (EC 3.1.1.5), encoded by WP_000487685.1 or SEEM954_RS25620. MetaNetX MNXR94199.
- 1-Acyl-sn-glycero-3-phosphoglycerol (n-C16:0) + H2O -> Glycerophosphoglycerol + H+ + Hexadecanoate (n-C16:0) in the cytosol. Lysophospholipase L1 (2-acylglycerophosphoglycerol, n-C16:0) (EC 3.1.1.5), encoded by SEEM954_RS25620 or WP_000487685.1. MetaNetX MNXR94200.
- 1-Acyl-sn-glycero-3-phosphoglycerol (n-C16:1) + H2O -> Glycerophosphoglycerol + H+ + Hexadecenoate (n-C16:1) in the cytosol. Lysophospholipase L1 (2-acylglycerophosphoglycerol, n-C16:1) (EC 3.1.1.5), encoded by WP_000487685.1 or SEEM954_RS25620. MetaNetX MNXR94201.
- 1-Acyl-sn-glycero-3-phosphoglycerol (n-C18:0) + H2O -> Glycerophosphoglycerol + H+ + octadecanoate (n-C18:0) in the cytosol. Lysophospholipase L1 (2-acylglycerophosphoglycerol, n-C18:0) (EC 3.1.1.5), encoded by WP_000487685.1 or SEEM954_RS25620. MetaNetX MNXR94202.
- 1-Acyl-sn-glycero-3-phosphoglycerol (n-C18:1) + H2O -> Glycerophosphoglycerol + H+ + octadecenoate (n-C18:1) in the cytosol. Lysophospholipase L1 (2-acylglycerophosphoglycerol, n-C18:1) (EC 3.1.1.5), encoded by SEEM954_RS25620 or WP_000487685.1. MetaNetX MNXR69346.
- 2-dodecanoyl-sn-glycerol 3-phosphate + H2O -> laurate + Glycerol 3-phosphate + 2 H+ in the cytosol. Lysophospholipase L2 (2-acylglycerophosphotidate, n-C12:0) (EC 3.1.1.5), encoded by SEEM954_RS25620 or WP_000487685.1. MetaNetX MNXR69347.
- 2-tetradecanoyl-sn-glycerol 3-phosphate + H2O -> Glycerol 3-phosphate + 2 H+ + tetradecanoate (n-C14:0) in the cytosol. Lysophospholipase L2 (2-acylglycerophosphotidate, n-C14:0) (EC 3.1.1.5), encoded by WP_000487685.1 or SEEM954_RS25620. MetaNetX MNXR69348.
- 2-tetradec-7-enoyl-sn-glycerol 3-phosphate + H2O -> Glycerol 3-phosphate + 2 H+ + tetradecenoate (n-C14:1) in the cytosol. Lysophospholipase L2 (2-acylglycerophosphotidate, n-C14:1) (EC 3.1.1.5), encoded by WP_000487685.1 or SEEM954_RS25620. MetaNetX MNXR69349.
- 2-hexadecanoyl-sn-glycerol 3-phosphate + H2O -> Glycerol 3-phosphate + 2 H+ + Hexadecanoate (n-C16:0) in the cytosol. Lysophospholipase L2 (2-acylglycerophosphotidate, n-C16:0) (EC 3.1.1.5), encoded by WP_000487685.1 or SEEM954_RS25620. MetaNetX MNXR83224.
- 2-hexadec-9-enoyl-sn-glycerol 3-phosphate + H2O -> Glycerol 3-phosphate + 2 H+ + Hexadecenoate (n-C16:1) in the cytosol. Lysophospholipase L2 (2-acylglycerophosphotidate, n-C16:1) (EC 3.1.1.5), encoded by SEEM954_RS25620 or WP_000487685.1. MetaNetX MNXR80385.
- 2-octadecanoyl-sn-glycerol 3-phosphate + H2O -> Glycerol 3-phosphate + 2 H+ + octadecanoate (n-C18:0) in the cytosol. Lysophospholipase L2 (2-acylglycerophosphotidate, n-C18:0) (EC 3.1.1.5), encoded by SEEM954_RS25620 or WP_000487685.1. MetaNetX MNXR83225.
- 2-octadec-11-enoyl-sn-glycerol 3-phosphate + H2O -> Glycerol 3-phosphate + 2 H+ + octadecenoate (n-C18:1) in the cytosol. Lysophospholipase L2 (2-acylglycerophosphotidate, n-C18:1) (EC 3.1.1.5), encoded by SEEM954_RS25620 or WP_000487685.1. MetaNetX MNXR69352.
- 2-Acyl-sn-glycero-3-phosphoethanolamine (n-C12:0) + H2O -> laurate + sn-Glycero-3-phosphoethanolamine + H+ in the cytosol. Lysophospholipase L2 (2-acylglycerophosphoethanolamine, n-C12:0) (EC 3.1.1.5), encoded by SEEM954_RS25620 or WP_000487685.1. MetaNetX MNXR94217.
- 2-Acyl-sn-glycero-3-phosphoethanolamine (n-C14:0) + H2O -> sn-Glycero-3-phosphoethanolamine + H+ + tetradecanoate (n-C14:0) in the cytosol. Lysophospholipase L2 (2-acylglycerophosphoethanolamine, n-C14:0) (EC 3.1.1.5), encoded by SEEM954_RS25620 or WP_000487685.1. MetaNetX MNXR3312.
- 2-Acyl-sn-glycero-3-phosphoethanolamine (n-C14:1) + H2O -> sn-Glycero-3-phosphoethanolamine + H+ + tetradecenoate (n-C14:1) in the cytosol. Lysophospholipase L2 (2-acylglycerophosphoethanolamine, n-C14:1) (EC 3.1.1.5), encoded by WP_000487685.1 or SEEM954_RS25620. MetaNetX MNXR94218.
- 2-Acyl-sn-glycero-3-phosphoethanolamine (n-C16:0) + H2O -> sn-Glycero-3-phosphoethanolamine + H+ + Hexadecanoate (n-C16:0) in the cytosol. Lysophospholipase L2 (2-acylglycerophosphoethanolamine, n-C16:0) (EC 3.1.1.5), encoded by WP_000487685.1 or SEEM954_RS25620. MetaNetX MNXR69370.
- 2-Acyl-sn-glycero-3-phosphoethanolamine (n-C16:1) + H2O -> sn-Glycero-3-phosphoethanolamine + H+ + Hexadecenoate (n-C16:1) in the cytosol. Lysophospholipase L2 (2-acylglycerophosphoethanolamine, n-C16:1) (EC 3.1.1.5), encoded by WP_000487685.1 or SEEM954_RS25620. MetaNetX MNXR94219.
- 2-Acyl-sn-glycero-3-phosphoethanolamine (n-C18:0) + H2O -> sn-Glycero-3-phosphoethanolamine + H+ + octadecanoate (n-C18:0) in the cytosol. Lysophospholipase L2 (2-acylglycerophosphoethanolamine, n-C18:0) (EC 3.1.1.5), encoded by WP_000487685.1 or SEEM954_RS25620. MetaNetX MNXR69371.
- 2-Acyl-sn-glycero-3-phosphoethanolamine (n-C18:1) + H2O -> sn-Glycero-3-phosphoethanolamine + H+ + octadecenoate (n-C18:1) in the cytosol. Lysophospholipase L2 (2-acylglycerophosphoethanolamine, n-C18:1) (EC 3.1.1.5), encoded by SEEM954_RS25620 or WP_000487685.1. MetaNetX MNXR94220.
- 2-Acyl-sn-glycero-3-phosphoglycerol (n-C12:0) + H2O -> laurate + Glycerophosphoglycerol + H+ in the cytosol. Lysophospholipase L2 (2-acylglycerophosphoglycerol, n-C12:0) (EC 3.1.1.5), encoded by SEEM954_RS25620 or WP_000487685.1. MetaNetX MNXR94221.
- 2-Acyl-sn-glycero-3-phosphoglycerol (n-C14:0) + H2O -> Glycerophosphoglycerol + H+ + tetradecanoate (n-C14:0) in the cytosol. Lysophospholipase L2 (2-acylglycerophosphoglycerol, n-C14:0) (EC 3.1.1.5), encoded by SEEM954_RS25620 or WP_000487685.1. MetaNetX MNXR94222.
- 2-Acyl-sn-glycero-3-phosphoglycerol (n-C14:1) + H2O -> Glycerophosphoglycerol + H+ + tetradecenoate (n-C14:1) in the cytosol. Lysophospholipase L2 (2-acylglycerophosphoglycerol, n-C14:1) (EC 3.1.1.5), encoded by WP_000487685.1 or SEEM954_RS25620. MetaNetX MNXR94223.
- 2-Acyl-sn-glycero-3-phosphoglycerol (n-C16:0) + H2O -> Glycerophosphoglycerol + H+ + Hexadecanoate (n-C16:0) in the cytosol. Lysophospholipase L2 (2-acylglycerophosphoglycerol, n-C16:0) (EC 3.1.1.5), encoded by WP_000487685.1 or SEEM954_RS25620. MetaNetX MNXR94224.
- 2-Acyl-sn-glycero-3-phosphoglycerol (n-C16:1) + H2O -> Glycerophosphoglycerol + H+ + Hexadecenoate (n-C16:1) in the cytosol. Lysophospholipase L2 (2-acylglycerophosphoglycerol, n-C16:1) (EC 3.1.1.5), encoded by WP_000487685.1 or SEEM954_RS25620. MetaNetX MNXR94225.
- 2-Acyl-sn-glycero-3-phosphoglycerol (n-C18:0) + H2O -> Glycerophosphoglycerol + H+ + octadecanoate (n-C18:0) in the cytosol. Lysophospholipase L2 (2-acylglycerophosphoglycerol, n-C18:0) (EC 3.1.1.5), encoded by SEEM954_RS25620 or WP_000487685.1. MetaNetX MNXR94226.
- 2-Acyl-sn-glycero-3-phosphoglycerol (n-C18:1) + H2O -> Glycerophosphoglycerol + H+ + octadecenoate (n-C18:1) in the cytosol. Lysophospholipase L2 (2-acylglycerophosphoglycerol, n-C18:1) (EC 3.1.1.5), encoded by SEEM954_RS25620 or WP_000487685.1. MetaNetX MNXR94227.
- H2O + Serine phosphoethanolamine <-> O-phosphonatoethanaminium(1-) + H+ + L-serine in the cytosol. Serine-phosphoethanolamine ethanolaminephosphohydrolase, encoded by SEEM954_RS22025.
- CTP + O-phosphonatoethanaminium(1-) + H+ -> CDP-ethanolamine(1-) + Diphosphate in the cytosol. Phosphoethanolamine Cytidyltransferase (EC 2.7.7.14), encoded by SEEM954_RS30130. Rhea 24595; KEGG R02038; MetaNetX MNXR102498.
- 1-alkyl 2-acylglycerol + CDP-ethanolamine(1-) + H+ -> 1-alkyl 2-acylglycerol 3-phosphoethanolamine + CMP + H2O in the cytosol. Alkyl Acylglycerol Phosphoethanolamine Transferase, encoded by SEEM954_RS35850 or WP_000964138.1.
- S-Adenosyl-L-methionine + O-phosphonatoethanaminium(1-) <-> N-methylethanolaminium phosphate(1-) + S-Adenosyl-L-homocysteine + H+ in the cytosol. S-Adenosyl-L-Methionine:Ethanolamine-Phosphate N-Methyltransferase (EC 2.1.1.103), encoded by WP_000138958.1. KEGG R02037; MetaNetX MNXR105345.
- N-methylethanolaminium phosphate(1-) + CTP + H+ <-> CDP-N-methylethanolamine + Diphosphate in the cytosol. CTP:N-methylethanolamine-phosphate cytidylyltransferase, encoded by SEEM954_RS40885 or WP_000741649.1.